universe_bacteria (cdanielmachado/carveme): Phosphonate and phosphate metabolism
Organism: an organism or community that the file does not name
5 reactions.
The model file names no subsystems; reactions are grouped by the subsystem or pathway that their identifiers have in BiGG, VMH, KEGG or MetaCyc, so a group may be only a fragment of its pathway.

1. PHNO
   H2O + NAD+ + Phosphonate ⇌ 3 H+ + NADH + Phosphate  (cytosol)

2. PPPM
   3 H+ + Phosphoenolpyruvate ⇌ 3-Phosphonopyruvate  (cytosol)

3. P3PCL
   3-Phosphonopyruvate ⇌ Phosphonoacetaldehyde + CO2 + 2 H+  (cytosol)

4. PHHL2
   Phosphonoacetaldehyde + H2O + H+ + NAD+ → NADH + Phosphonoacetate  (cytosol)

5. PHHL
   H2O + Phosphonoacetate ⇌ Acetate + 3 H+ + Phosphate  (cytosol)